Arginine biosynthesis - Candidatus Nanosynbacter sp. HMT-352
KEGG pathway nanh00220
Organism: Candidatus Nanosynbacter sp. HMT-352 (Prokaryotes > Bacteria > Bacteria incertae sedis > Nanosynbacter)
Derived from the reference map by orthology, which does not show that the pathway is active here.
Only part of this genome's gene assignments is listed here.
Class: Metabolism > Amino acid metabolism

Reactions
Carbamoyl phosphate => L-Citrulline. Carbamoyl phosphate + L-Ornithine <=> Orthophosphate + L-Citrulline (R01398, EC 2.1.3.3). Catalysed by ornithine carbamoyltransferase: argF (LR957_03060).
Ammonia <=> Carbamoyl phosphate. ATP + Ammonia + HCO3- <=> ADP + Carbamoyl phosphate + H2O (R00150, EC 2.7.2.2). Catalysed by carbamate kinase: arcC (LR957_03050).
L-Arginine <=> L-Citrulline. L-Arginine + H2O <=> L-Citrulline + Ammonia (R00552, EC 3.5.3.6). Catalysed by arginine deiminase: arcA (LR957_03065).
